# Biosynthesis of various antibiotics - Achromobacter sp. PD1
KEGG pathway acpd00998
Organism: Achromobacter sp. PD1 (Prokaryotes > Bacteria > Betaproteobacteria > Achromobacter)
Derived from the reference map by orthology, which does not show that the pathway is active here.
Only part of this genome's gene assignments is listed here.
Class: Metabolism > Biosynthesis of other secondary metabolites

Reactions
  Anthraniloyl-CoA => 2-Methylquinolin-4-ol. Anthraniloyl-CoA + 2 Malonyl-CoA <=> 2-Methylquinolin-4-ol + 3 CO2 + 3 CoA (R12049, EC 2.3.1.-). Catalysed by acyl carrier protein: acpP (ACM1PE_03530).
